Pathway: Biosynthesis of secondary metabolites - Bacillus subtilis subsp. natto BEST195 (part 3 of 3)
KEGG pathway bso01110
Organism: Bacillus subtilis subsp. natto BEST195 (Prokaryotes > Bacteria > Bacilli > Bacillus)
Genes are placed on KEGG's reference pathway by orthology. The organism may not use every step.

[Further reactions]
  Phosphatidate <=> 1-Acyl-sn-glycerol 3-phosphate. Phosphatidate + CoA <=> 1-Acyl-sn-glycerol 3-phosphate + Acyl-CoA (R02241, EC 2.3.1.51). Catalysed by 1-acyl-sn-glycerol-3-phosphate acyltransferase: yhdO (BSNT_07386).
  1,2-Diacyl-sn-glycerol <=> Phosphatidate. ATP + 1,2-Diacyl-sn-glycerol <=> ADP + Phosphatidate (R02240, EC 2.7.1.107). Catalysed by diacylglycerol kinase (ATP): yerQ (BSNT_07051).
  ADP <=> ATP. ATP + NDP <=> ADP + Nucleoside triphosphate (R00331, EC 2.7.4.6). Catalysed by nucleoside-diphosphate kinase: ndk (BSNT_08670).
  L-Ornithine <=> L-Glutamate 5-semialdehyde. L-Ornithine + 2-Oxoglutarate <=> L-Glutamate 5-semialdehyde + L-Glutamate (R00667, EC 2.6.1.13). Catalysed by ornithine--oxo-acid transaminase: rocD (BSNT_10741).
  L-Glutamate 5-semialdehyde <=> L-Glutamyl 5-phosphate. L-Glutamate 5-semialdehyde + Orthophosphate + NADP+ <=> L-Glutamyl 5-phosphate + NADPH + H+ (R03313, EC 1.2.1.41). Catalysed by glutamate-5-semialdehyde dehydrogenase: proA (BSNT_07799).
  N-Acetyl-L-glutamate 5-semialdehyde <=> N-Acetyl-L-glutamate 5-phosphate. N-Acetyl-L-glutamate 5-semialdehyde + Orthophosphate + NADP+ <=> N-Acetyl-L-glutamate 5-phosphate + NADPH + H+ (R03443, EC 1.2.1.38). Catalysed by N-acetyl-gamma-glutamyl-phosphate reductase: argC (BSNT_07554).
  S-Adenosylmethioninamine + Putrescine <=> Spermidine. S-Adenosylmethioninamine + Putrescine <=> 5'-Methylthioadenosine + Spermidine (R01920, EC 2.5.1.16). Catalysed by spermidine synthase: speE (BSNT_10406).
  sn-Glycerol 3-phosphate <=> Glycerone phosphate. sn-Glycerol 3-phosphate + NAD+ <=> Glycerone phosphate + NADH + H+ (R00842, EC 1.1.1.94). Catalysed by glycerol-3-phosphate dehydrogenase (NAD(P)+): gpsA (BSNT_08680).
  sn-Glycerol 3-phosphate <=> Glycerone phosphate. sn-Glycerol 3-phosphate + NADP+ <=> Glycerone phosphate + NADPH + H+ (R00844, EC 1.1.1.94). Catalysed by glycerol-3-phosphate dehydrogenase (NAD(P)+): gpsA.
  sn-Glycerol 3-phosphate <=> Glycerone phosphate. sn-Glycerol 3-phosphate + FAD <=> Glycerone phosphate + FADH2 (R00848, EC 1.1.5.3). Catalysed by glycerol-3-phosphate dehydrogenase: glpD (BSNT_07362).
  sn-Glycerol 3-phosphate <=> 1-Acyl-sn-glycerol 3-phosphate. Acyl phosphate + sn-Glycerol 3-phosphate <=> 1-Acyl-sn-glycerol 3-phosphate + Orthophosphate (R12241, EC 2.3.1.275). Catalysed by acyl phosphate:glycerol-3-phosphate acyltransferase: yneS (BSNT_08389).
  D-Ribulose 5-phosphate <=> D-Xylulose 5-phosphate (R01529, EC 5.1.3.1). Catalysed by ribulose-phosphate 3-epimerase: rpe (BSNT_08091).
  2-Polyprenyl-6-methoxy-1,4-benzoquinone <=> 2-Polyprenyl-3-methyl-6-methoxy-1,4-benzoquinone. 2-Polyprenyl-6-methoxy-1,4-benzoquinone + S-Adenosyl-L-methionine <=> 2-Polyprenyl-3-methyl-6-methoxy-1,4-benzoquinone + S-Adenosyl-L-homocysteine (R08774). Catalysed by demethylmenaquinone methyltransferase / 2-methoxy-6-polyprenyl-1,4-benzoquinol methylase: ubiE.
  D-Fructose 6-phosphate <=> D-Fructose 1,6-bisphosphate. ATP + D-Fructose 6-phosphate <=> ADP + D-Fructose 1,6-bisphosphate (R00756, EC 2.7.1.11). Catalysed by 6-phosphofructokinase 1: pfkA (BSNT_09342).
  D-Fructose 1,6-bisphosphate <=> Glycerone phosphate + D-Glyceraldehyde 3-phosphate (R01068, EC 4.1.2.13). Catalysed by fructose-bisphosphate aldolase, class II: fbaA (BSNT_10368).
  D-Glyceraldehyde 3-phosphate <=> Glycerone phosphate (R01015, EC 5.3.1.1). Catalysed by triosephosphate isomerase (TIM): tpiA (BSNT_09970).
  D-Glyceraldehyde 3-phosphate <=> 3-Phospho-D-glyceroyl phosphate. D-Glyceraldehyde 3-phosphate + Orthophosphate + NAD+ <=> 3-Phospho-D-glyceroyl phosphate + NADH + H+ (R01061, EC 1.2.1.12, 1.2.1.59). Catalysed by glyceraldehyde 3-phosphate dehydrogenase (phosphorylating): gapA (BSNT_09972); glyceraldehyde-3-phosphate dehydrogenase (NAD(P)+) (phosphorylating): gapB (BSNT_09321).
  D-Glyceraldehyde 3-phosphate <=> 3-Phospho-D-glyceroyl phosphate. D-Glyceraldehyde 3-phosphate + Orthophosphate + NADP+ <=> 3-Phospho-D-glyceroyl phosphate + NADPH + H+ (R01063, EC 1.2.1.59). Catalysed by glyceraldehyde-3-phosphate dehydrogenase (NAD(P)+) (phosphorylating): gapB.
  D-Glyceraldehyde 3-phosphate + D-Fructose 6-phosphate <=> D-Erythrose 4-phosphate + D-Xylulose 5-phosphate. D-Fructose 6-phosphate + D-Glyceraldehyde 3-phosphate <=> D-Erythrose 4-phosphate + D-Xylulose 5-phosphate (R01067, EC 2.2.1.1). Catalysed by transketolase: tkt (BSNT_08370).
  D-Glyceraldehyde 3-phosphate + Sedoheptulose 7-phosphate <=> D-Xylulose 5-phosphate + D-Ribose 5-phosphate. Sedoheptulose 7-phosphate + D-Glyceraldehyde 3-phosphate <=> D-Ribose 5-phosphate + D-Xylulose 5-phosphate (R01641, EC 2.2.1.1). Catalysed by transketolase: tkt.
  D-Ribose 5-phosphate <=> 5-Phospho-alpha-D-ribose 1-diphosphate. ATP + D-Ribose 5-phosphate <=> AMP + 5-Phospho-alpha-D-ribose 1-diphosphate (R01049, EC 2.7.6.1). Catalysed by ribose-phosphate pyrophosphokinase: prs (BSNT_00088).
  D-Ribose 5-phosphate <=> D-Ribulose 5-phosphate (R01056, EC 5.3.1.6). Catalysed by ribose 5-phosphate isomerase B: rpiB (BSNT_10346).
  D-Glyceraldehyde 3-phosphate + Sedoheptulose 7-phosphate <=> D-Erythrose 4-phosphate + D-Fructose 6-phosphate. Sedoheptulose 7-phosphate + D-Glyceraldehyde 3-phosphate <=> D-Erythrose 4-phosphate + D-Fructose 6-phosphate (R08575, EC 2.2.1.2). Catalysed by transaldolase: ywjH (BSNT_10367).
  D-Fructose 6-phosphate <=> D-Fructose 1,6-bisphosphate. D-Fructose 1,6-bisphosphate + H2O <=> D-Fructose 6-phosphate + Orthophosphate (R00762, EC 3.1.3.11). Catalysed by fructose-1,6-bisphosphatase II: glpX (BSNT_10364); fructose-1,6-bisphosphatase III: fbp (BSNT_10705).
  2-Oxoadipate <=> Glutaryl-CoA. 2-Oxoadipate + CoA + NAD+ <=> Glutaryl-CoA + CO2 + NADH + H+ (R01933, EC 1.2.1.-). Catalysed by dihydrolipoyl dehydrogenase: acoL, pdhD, lpdV; 2-oxoglutarate dehydrogenase E2 component (dihydrolipoamide succinyltransferase): odhB.
  Deacetylcephalosporin C <=> Cephalosporin C. Cephalosporin C + H2O <=> Deacetylcephalosporin C + Acetate (R03062, EC 3.1.1.41). Catalysed by cephalosporin-C deacetylase: cah (BSNT_06647).
  Indole <=> L-Tryptophan. L-Serine + Indole <=> L-Tryptophan + H2O (R00674, EC 4.2.1.20). Catalysed by tryptophan synthase alpha chain: trpA; tryptophan synthase beta chain: trpB.
  S-Adenosyl-L-methionine <=> S-Adenosylmethioninamine. S-Adenosyl-L-methionine + H+ <=> S-Adenosylmethioninamine + CO2 (R00178, EC 4.1.1.50). Catalysed by S-adenosylmethionine decarboxylase: speD (BSNT_09320).
  2,3,4,5-Tetrahydrodipicolinate <=> N-Acetyl-L-2-amino-6-oxopimelate. 2,3,4,5-Tetrahydrodipicolinate + Acetyl-CoA + H2O <=> N-Acetyl-L-2-amino-6-oxopimelate + CoA (R04364, EC 2.3.1.89). Catalysed by tetrahydrodipicolinate N-acetyltransferase: ykuQ (BSNT_07912).
  L-Arginine <=> Urea + L-Ornithine. L-Arginine + H2O <=> L-Ornithine + Urea (R00551, EC 3.5.3.1). Catalysed by arginase: rocF (BSNT_10739).
  L-Arginine <=> Agmatine. L-Arginine <=> Agmatine + CO2 (R00566, EC 4.1.1.19). Catalysed by arginine decarboxylase: speA (BSNT_07965).
  Agmatine <=> Putrescine. Agmatine + H2O <=> Putrescine + Urea (R01157, EC 3.5.3.11). Catalysed by agmatinase: speB (BSNT_10405).
  Propanoyl-CoA <=> (S)-Methylmalonyl-CoA. ATP + Propanoyl-CoA + HCO3- <=> ADP + Orthophosphate + (S)-Methylmalonyl-CoA (R01859, EC 6.4.1.3). Catalysed by propionyl-CoA carboxylase beta subunit: BSNT_08822.
  Prephenate <=> 3-(4-Hydroxyphenyl)pyruvate. Prephenate + NAD+ <=> 3-(4-Hydroxyphenyl)pyruvate + CO2 + NADH + H+ (R01728, EC 1.3.1.12). Catalysed by prephenate dehydrogenase: tyrA (BSNT_08656).
  Isocitrate <=> Oxalosuccinate. Isocitrate + NADP+ <=> Oxalosuccinate + NADPH + H+ (R01899, EC 1.1.1.42). Catalysed by isocitrate dehydrogenase: icd (BSNT_09334).
  Oxalosuccinate <=> 2-Oxoglutarate. Oxalosuccinate <=> 2-Oxoglutarate + CO2 (R00268, EC 1.1.1.42). Catalysed by isocitrate dehydrogenase: icd.
  (S)-Malate <=> Fumarate. (S)-Malate <=> Fumarate + H2O (R01082, EC 4.2.1.2). Catalysed by fumarate hydratase, class II: fumC (BSNT_09026), fumC (BSNT_09811).
  D-Glucose 1-phosphate <=> alpha-D-Glucose 6-phosphate (R00959, EC 5.4.2.2). Catalysed by phosphoglucomutase: yhxB (BSNT_07363).
  alpha-D-Glucose 6-phosphate <=> beta-D-Glucose 6-phosphate (R02739, EC 5.3.1.9). Catalysed by glucose-6-phosphate isomerase: pgi (BSNT_09596).
  beta-D-Glucose 6-phosphate <=> D-Glucono-1,5-lactone 6-phosphate. beta-D-Glucose 6-phosphate + NADP+ <=> D-Glucono-1,5-lactone 6-phosphate + NADPH + H+ (R02736, EC 1.1.1.363, 1.1.1.49). Catalysed by glucose-6-phosphate 1-dehydrogenase: zwf (BSNT_08814).
  D-Glucono-1,5-lactone 6-phosphate <=> 6-Phospho-D-gluconate. D-Glucono-1,5-lactone 6-phosphate + H2O <=> 6-Phospho-D-gluconate (R02035, EC 3.1.1.31). Catalysed by 6-phosphogluconolactonase: ykgB (BSNT_07786).
  6-Phospho-D-gluconate <=> D-Ribulose 5-phosphate. 6-Phospho-D-gluconate + NADP+ <=> D-Ribulose 5-phosphate + CO2 + NADPH + H+ (R01528, EC 1.1.1.44). Catalysed by 6-phosphogluconate dehydrogenase: yqjI (BSNT_08815), yqeC (BSNT_09020), gntZ (BSNT_10696).
  6-Phospho-D-gluconate <=> D-Ribulose 5-phosphate. 6-Phospho-D-gluconate + NAD+ <=> D-Ribulose 5-phosphate + CO2 + NADH + H+ (R10221, EC 1.1.1.343). Catalysed by 6-phosphogluconate dehydrogenase: yqjI, yqeC, gntZ.
  beta-D-Glucose 6-phosphate <=> D-Glucono-1,5-lactone 6-phosphate. beta-D-Glucose 6-phosphate + NAD+ <=> D-Glucono-1,5-lactone 6-phosphate + NADH + H+ (R10907, EC 1.1.1.363). Catalysed by glucose-6-phosphate 1-dehydrogenase: zwf.
  alpha-D-Glucose 6-phosphate <=> beta-D-Fructose 6-phosphate (R02740, EC 5.3.1.9). Catalysed by glucose-6-phosphate isomerase: pgi.
  alpha-D-Glucose 6-phosphate <=> D-Fructose 6-phosphate (R13199, EC 5.3.1.9). Catalysed by glucose-6-phosphate isomerase: pgi.
  D-Glucose 1-phosphate <=> D-Glucose 6-phosphate (R08639, EC 5.4.2.2). Catalysed by phosphoglucomutase: yhxB.
  D-Glucose 6-phosphate <=> D-Glucose. ATP + D-Glucose <=> ADP + D-Glucose 6-phosphate (R00299, EC 2.7.1.2). Catalysed by glucokinase: glcK (BSNT_08927).
  D-Gluconic acid <=> 6-Phospho-D-gluconate. ATP + D-Gluconic acid <=> ADP + 6-Phospho-D-gluconate (R01737, EC 2.7.1.12). Catalysed by gluconokinase: gntK (BSNT_10694).
  D-Glucose 6-phosphate <=> D-Fructose 6-phosphate (R00771, EC 5.3.1.9). Catalysed by glucose-6-phosphate isomerase: pgi.
  1D-myo-Inositol 3-phosphate <=> myo-Inositol. 1D-myo-Inositol 3-phosphate + H2O <=> myo-Inositol + Orthophosphate (R01187, EC 3.1.3.25). Catalysed by myo-inositol-1(or 4)-monophosphatase: yktC (BSNT_07969).
  myo-Inositol <=> 2,4,6/3,5-Pentahydroxycyclohexanone. myo-Inositol + NAD+ <=> 2,4,6/3,5-Pentahydroxycyclohexanone + NADH + H+ (R01183, EC 1.1.1.18). Catalysed by myo-inositol 2-dehydrogenase / D-chiro-inositol 1-dehydrogenase: yrbE (BSNT_09178), idh (BSNT_10657).
  Starch <=> D-Glucose 1-phosphate. Starch + Orthophosphate <=> Amylose + D-Glucose 1-phosphate (R02111, EC 2.4.1.1). Catalysed by glycogen phosphorylase: glgP (BSNT_09517); pullulanase: amyX (BSNT_09413).
  Starch <=> Maltose + Dextrin. Starch <=> Dextrin + Maltose (R02112, EC 3.2.1.1, 3.2.1.133). Catalysed by alpha-amylase: BSNT_06626; cyclomaltodextrinase / maltogenic alpha-amylase / neopullulanase: yvdF (BSNT_10089).
  Maltodextrin <=> Maltose. Maltodextrin + H2O <=> Maltose (R11262, EC 3.2.1.1, 3.2.1.133). Catalysed by alpha-amylase: BSNT_06626; cyclomaltodextrinase / maltogenic alpha-amylase / neopullulanase: yvdF.
  L-Homoserine <=> O-Succinyl-L-homoserine. Succinyl-CoA + L-Homoserine <=> CoA + O-Succinyl-L-homoserine (R01777, EC 2.3.1.46). Catalysed by homoserine O-succinyltransferase/O-acetyltransferase: BSNT_08580.
  O-Succinyl-L-homoserine <=> Succinate + L-Cystathionine. O-Succinyl-L-homoserine + L-Cysteine <=> L-Cystathionine + Succinate (R03260, EC 2.5.1.48). Catalysed by cystathionine gamma-synthase: yjcI (BSNT_07633).
  Succinate <=> Succinyl-CoA. ATP + Succinate + CoA <=> ADP + Orthophosphate + Succinyl-CoA (R00405, EC 6.2.1.5). Catalysed by succinyl-CoA synthetase alpha subunit: sucD (BSNT_08121); succinyl-CoA synthetase beta subunit: sucC (BSNT_08120).
  Succinate <=> Fumarate. Quinone + Succinate <=> Hydroquinone + Fumarate (R02164, EC 1.3.5.1). Catalysed by succinate dehydrogenase flavoprotein subunit: sdhA (BSNT_09263); succinate dehydrogenase iron-sulfur subunit: sdhB (BSNT_09262); succinate dehydrogenase cytochrome b subunit: sdhC (BSNT_09264).
  L-Threonine <=> 2-Oxobutanoate. L-Threonine <=> 2-Oxobutanoate + Ammonia (R00996, EC 4.3.1.19). Catalysed by threonine dehydratase: ilvA.
  Penicillin <=> 6-Aminopenicillanate. Penicillin + H2O <=> Carboxylate + 6-Aminopenicillanate (R02170, EC 3.5.1.11). Catalysed by penicillin V amidase: yxeI (BSNT_10638).
  Fe-coproporphyrin III <=> Coproporphyrin III. Fe-coproporphyrin III + 2 H+ <=> Coproporphyrin III + Fe2+ (R11329, EC 4.99.1.9). Catalysed by protoporphyrin/coproporphyrin ferrochelatase: hemH.
  Aminofructose 6-phosphate <=> Iminoerythrose 4-phosphate. Aminofructose 6-phosphate + D-Ribose 5-phosphate <=> Iminoerythrose 4-phosphate + Sedoheptulose 7-phosphate (R06590, EC 2.2.1.1). Catalysed by transketolase: tkt.
  AMP <=> ADP. ATP + AMP <=> 2 ADP (R00127, EC 2.7.4.3). Catalysed by adenylate kinase: adk (BSNT_06423).
  IMP <=> 1-(5'-Phosphoribosyl)-5-formamido-4-imidazolecarboxamide. IMP + H2O <=> 1-(5'-Phosphoribosyl)-5-formamido-4-imidazolecarboxamide (R01127, EC 3.5.4.10). Catalysed by phosphoribosylaminoimidazolecarboxamide formyltransferase / IMP cyclohydrolase: purH (BSNT_07028).
  IMP <=> Xanthosine 5'-phosphate. IMP + NAD+ + H2O <=> Xanthosine 5'-phosphate + NADH + H+ (R01130, EC 1.1.1.205). Catalysed by IMP dehydrogenase: guaB (BSNT_06298).
  Xanthosine 5'-phosphate <=> Xanthine. Xanthosine 5'-phosphate + Diphosphate <=> Xanthine + 5-Phospho-alpha-D-ribose 1-diphosphate (R02142, EC 2.4.2.22, 2.4.2.8). Catalysed by hypoxanthine phosphoribosyltransferase: hprT (BSNT_06341); xanthine phosphoribosyltransferase: xpt (BSNT_08600).
  Xanthosine 5'-phosphate <=> Xanthosine. Xanthosine 5'-phosphate + H2O <=> Xanthosine + Orthophosphate (R02719, EC 3.1.3.5). Catalysed by 2',3'-cyclic-nucleotide 2'-phosphodiesterase / 3'-nucleotidase / 5'-nucleotidase: yfkN (BSNT_07157).
  Xanthosine <=> Xanthine. Xanthosine + Orthophosphate <=> Xanthine + alpha-D-Ribose 1-phosphate (R02297, EC 2.4.2.1). Catalysed by purine-nucleoside phosphorylase: punA (BSNT_08769); purine-nucleoside phosphorylase: deoD (BSNT_08531).
  L-Asparagine <=> L-Aspartate. L-Asparagine + H2O <=> L-Aspartate + Ammonia (R00485, EC 3.5.1.1). Catalysed by L-asparaginase: yccC (BSNT_06585), ansA (BSNT_08780).
  Sulfate <=> Adenylyl sulfate. ATP + Sulfate <=> Diphosphate + Adenylyl sulfate (R00529, EC 2.7.7.4). Catalysed by sulfate adenylyltransferase: sat (BSNT_08070).
  L-Asparagine <=> L-Aspartate. ATP + L-Aspartate + L-Glutamine + H2O <=> AMP + Diphosphate + L-Asparagine + L-Glutamate (R00578, EC 6.3.5.4). Catalysed by asparagine synthase (glutamine-hydrolysing): asnO (BSNT_07526), asnB (BSNT_09477).
  N-Acetylornithine <=> L-Ornithine. N-Acetylornithine + H2O <=> Acetate + L-Ornithine (R00669, EC 3.5.1.16). Catalysed by acetylornithine deacetylase: yodQ (BSNT_08544).
  (S)-Lactate <=> Pyruvate. (S)-Lactate + NAD+ <=> Pyruvate + NADH + H+ (R00703, EC 1.1.1.27). Catalysed by L-lactate dehydrogenase: ldh (BSNT_06628).
  Ethanol <=> Acetaldehyde. Ethanol + NADP+ <=> Acetaldehyde + NADPH + H+ (R00746, EC 1.1.1.2). Catalysed by alcohol dehydrogenase (NADP+): adhA (BSNT_09089).
  Ethanol <=> Acetaldehyde. Ethanol + NAD+ <=> Acetaldehyde + NADH + H+ (R00754, EC 1.1.1.1). Catalysed by S-(hydroxymethyl)glutathione dehydrogenase / alcohol dehydrogenase: adhB (BSNT_09084).
  5-Phosphoribosylamine <=> 5-Phospho-alpha-D-ribose 1-diphosphate. 5-Phosphoribosylamine + Diphosphate + L-Glutamate <=> L-Glutamine + 5-Phospho-alpha-D-ribose 1-diphosphate + H2O (R01072, EC 2.4.2.14). Catalysed by amidophosphoribosyltransferase: purF (BSNT_07024).
  L-Leucine <=> 4-Methyl-2-oxopentanoate. L-Leucine + H2O + NAD+ <=> 4-Methyl-2-oxopentanoate + Ammonia + NADH + H+ (R01088, EC 1.4.1.9). Catalysed by leucine dehydrogenase: bcd.
  L-Leucine <=> 4-Methyl-2-oxopentanoate. L-Leucine + 2-Oxoglutarate <=> 4-Methyl-2-oxopentanoate + L-Glutamate (R01090, EC 2.6.1.42). Catalysed by branched-chain amino acid aminotransferase: ybgE, ywaA.
  Butanoyl-CoA <=> Crotonoyl-CoA. Butanoyl-CoA + FAD <=> FADH2 + Crotonoyl-CoA (R01175, EC 1.3.8.1). Catalysed by butyryl-CoA dehydrogenase: acdA (BSNT_10374).
  alpha-D-Glucose <=> beta-D-Glucose (R01602, EC 5.1.3.3). Catalysed by aldose 1-epimerase: yoxA (BSNT_08424).
  beta-D-Glucose <=> beta-D-Glucose 6-phosphate. ATP + beta-D-Glucose <=> ADP + beta-D-Glucose 6-phosphate (R01600, EC 2.7.1.2). Catalysed by glucokinase: glcK.
  Apo-[acyl-carrier protein] <=> Acyl-carrier protein. CoA + Apo-[acyl-carrier protein] <=> Adenosine 3',5'-bisphosphate + Acyl-carrier protein (R01625, EC 2.7.8.7). Catalysed by holo-[acyl-carrier protein] synthase: acpS (BSNT_06808).
  alpha-D-Glucose <=> alpha-D-Glucose 6-phosphate. ATP + alpha-D-Glucose <=> ADP + alpha-D-Glucose 6-phosphate (R01786, EC 2.7.1.2). Catalysed by glucokinase: glcK.
  N-Acetylornithine <=> N-Acetyl-L-glutamate 5-semialdehyde. N-Acetylornithine + 2-Oxoglutarate <=> N-Acetyl-L-glutamate 5-semialdehyde + L-Glutamate (R02283, EC 2.6.1.11). Catalysed by acetylornithine/N-succinyldiaminopimelate aminotransferase: argD (BSNT_07557).
  N6-Acetyl-LL-2,6-diaminoheptanedioate <=> LL-2,6-Diaminoheptanedioate. N6-Acetyl-LL-2,6-diaminoheptanedioate + H2O <=> Acetate + LL-2,6-Diaminoheptanedioate (R02733, EC 3.5.1.47). Catalysed by N-acetyldiaminopimelate deacetylase: ykuR (BSNT_07913).
  (R,R)-Butane-2,3-diol <=> (R)-Acetoin. (R,R)-Butane-2,3-diol + NAD+ <=> (R)-Acetoin + NADH + H+ (R02946, EC 1.1.1.4). Catalysed by (R,R)-butanediol dehydrogenase / meso-butanediol dehydrogenase / diacetyl reductase: ydjL (BSNT_06992).
  (S)-3-Hydroxybutanoyl-CoA <=> Crotonoyl-CoA. (S)-3-Hydroxybutanoyl-CoA <=> Crotonoyl-CoA + H2O (R03026, EC 4.2.1.150). Catalysed by short-chain-enoyl-CoA hydratase: yngF (BSNT_08409).
  (S)-2-Methylbutanoyl-CoA <=> 2-Methylbut-2-enoyl-CoA. (S)-2-Methylbutanoyl-CoA + Acceptor <=> 2-Methylbut-2-enoyl-CoA + Reduced acceptor (R03172, EC 1.3.8.1). Catalysed by butyryl-CoA dehydrogenase: acdA.
  Links (S)-2-Methylbutanoyl-CoA and CoA. (S)-2-Methylbutanoyl-CoA + Enzyme N6-(dihydrolipoyl)lysine <=> CoA + [Dihydrolipoyllysine-residue (2-methylpropanoyl)transferase] S-(2-methylbutanoyl)dihydrolipoyllysine (R03174, EC 2.3.1.168). Catalysed by 2-oxoisovalerate dehydrogenase E2 component (dihydrolipoyl transacylase): bkdB (BSNT_08835).
  5-Phosphoribosylamine <=> 5'-Phosphoribosylglycinamide. ATP + 5-Phosphoribosylamine + Glycine <=> ADP + Orthophosphate + 5'-Phosphoribosylglycinamide (R04144, EC 6.3.4.13). Catalysed by phosphoribosylamine---glycine ligase: purD (BSNT_07029).
  5'-Phosphoribosylglycinamide <=> 5'-Phosphoribosyl-N-formylglycinamide. 10-Formyltetrahydrofolate + 5'-Phosphoribosylglycinamide <=> Tetrahydrofolate + 5'-Phosphoribosyl-N-formylglycinamide (R04325, EC 2.1.2.2). Catalysed by phosphoribosylglycinamide formyltransferase 1: purN (BSNT_07027).
  5'-Phosphoribosyl-N-formylglycinamide <=> 2-(Formamido)-N1-(5'-phosphoribosyl)acetamidine. ATP + 5'-Phosphoribosyl-N-formylglycinamide + L-Glutamine + H2O <=> ADP + Orthophosphate + 2-(Formamido)-N1-(5'-phosphoribosyl)acetamidine + L-Glutamate (R04463, EC 6.3.5.3). Catalysed by phosphoribosylformylglycinamidine synthase subunit PurS: purS (BSNT_07021); phosphoribosylformylglycinamidine synthase subunit PurQ / glutaminase: purQ; phosphoribosylformylglycinamidine synthase subunit PurL: purL (BSNT_07023).
  2-(Formamido)-N1-(5'-phosphoribosyl)acetamidine <=> Aminoimidazole ribotide. ATP + 2-(Formamido)-N1-(5'-phosphoribosyl)acetamidine <=> ADP + Orthophosphate + Aminoimidazole ribotide (R04208, EC 6.3.3.1). Catalysed by phosphoribosylformylglycinamidine cyclo-ligase: purM (BSNT_07026).
  Aminoimidazole ribotide <=> 5-Carboxyamino-1-(5-phospho-D-ribosyl)imidazole. ATP + Aminoimidazole ribotide + HCO3- <=> ADP + Orthophosphate + 5-Carboxyamino-1-(5-phospho-D-ribosyl)imidazole (R07404, EC 6.3.4.18). Catalysed by 5-(carboxyamino)imidazole ribonucleotide synthase: purK (BSNT_07018).
  5-Carboxyamino-1-(5-phospho-D-ribosyl)imidazole <=> 1-(5-Phospho-D-ribosyl)-5-amino-4-imidazolecarboxylate (R07405, EC 5.4.99.18). Catalysed by 5-(carboxyamino)imidazole ribonucleotide mutase: purE (BSNT_07017).
  1-(5-Phospho-D-ribosyl)-5-amino-4-imidazolecarboxylate <=> 1-(5'-Phosphoribosyl)-5-amino-4-(N-succinocarboxamide)-imidazole. ATP + 1-(5-Phospho-D-ribosyl)-5-amino-4-imidazolecarboxylate + L-Aspartate <=> ADP + Orthophosphate + 1-(5'-Phosphoribosyl)-5-amino-4-(N-succinocarboxamide)-imidazole (R04591, EC 6.3.2.6). Catalysed by phosphoribosylaminoimidazole-succinocarboxamide synthase: purC (BSNT_07020).
  1-(5'-Phosphoribosyl)-5-amino-4-(N-succinocarboxamide)-imidazole <=> 1-(5'-Phosphoribosyl)-5-amino-4-imidazolecarboxamide. 1-(5'-Phosphoribosyl)-5-amino-4-(N-succinocarboxamide)-imidazole <=> Fumarate + 1-(5'-Phosphoribosyl)-5-amino-4-imidazolecarboxamide (R04559, EC 4.3.2.2). Catalysed by adenylosuccinate lyase: purB (BSNT_07019).
  1-(5'-Phosphoribosyl)-5-amino-4-imidazolecarboxamide <=> 1-(5'-Phosphoribosyl)-5-formamido-4-imidazolecarboxamide. 10-Formyltetrahydrofolate + 1-(5'-Phosphoribosyl)-5-amino-4-imidazolecarboxamide <=> Tetrahydrofolate + 1-(5'-Phosphoribosyl)-5-formamido-4-imidazolecarboxamide (R04560, EC 2.1.2.3). Catalysed by phosphoribosylaminoimidazolecarboxamide formyltransferase / IMP cyclohydrolase: purH.
  5'-Phosphoribosylglycinamide <=> 5'-Phosphoribosyl-N-formylglycinamide. Formate + ATP + 5'-Phosphoribosylglycinamide <=> ADP + Orthophosphate + 5'-Phosphoribosyl-N-formylglycinamide (R06974, EC 6.3.1.21). Catalysed by phosphoribosylglycinamide formyltransferase 2: purT (BSNT_06530).
  N6-Acetyl-LL-2,6-diaminoheptanedioate <=> N-Acetyl-L-2-amino-6-oxopimelate. N6-Acetyl-LL-2,6-diaminoheptanedioate + 2-Oxoglutarate <=> N-Acetyl-L-2-amino-6-oxopimelate + L-Glutamate (R04467, EC 2.6.1.-). Catalysed by aminotransferase: patA (BSNT_07893).
  2-Octaprenyl-6-methoxy-1,4-benzoquinone <=> 2-Octaprenyl-3-methyl-6-methoxy-1,4-benzoquinone. 2-Octaprenyl-6-methoxy-1,4-benzoquinone + S-Adenosyl-L-methionine <=> 2-Octaprenyl-3-methyl-6-methoxy-1,4-benzoquinone + S-Adenosyl-L-homocysteine (R04990). Catalysed by demethylmenaquinone methyltransferase / 2-methoxy-6-polyprenyl-1,4-benzoquinol methylase: ubiE.
  meso-2,3-Butanediol <=> (S)-Acetoin. meso-2,3-Butanediol + NAD+ <=> (S)-Acetoin + NADH + H+ (R10504, EC 1.1.1.-). Catalysed by (R,R)-butanediol dehydrogenase / meso-butanediol dehydrogenase / diacetyl reductase: ydjL.
  Links Sinigrin and Sinigrin-6-phosphate. Sinigrin + Protein N(pi)-phospho-L-histidine <=> Sinigrin-6-phosphate + Protein histidine (R13791, EC 2.7.1.-). Catalysed by beta-glucoside PTS system EIICBA component: bglP (BSNT_10612).
  UDP-glucose <=> D-Glucose 1-phosphate. UTP + D-Glucose 1-phosphate <=> Diphosphate + UDP-glucose (R00289, EC 2.7.7.9). Catalysed by UTP--glucose-1-phosphate uridylyltransferase: yngB (BSNT_08405), ytdA (BSNT_09508), gtaB (BSNT_10208).
  D-Fructose <=> D-Fructose 6-phosphate. ATP + D-Fructose <=> ADP + D-Fructose 6-phosphate (R00760, EC 2.7.1.4). Catalysed by fructokinase: ydhR (BSNT_06951), ydjE (BSNT_06983).
  Sucrose <=> D-Fructose. Sucrose + H2O <=> D-Fructose + D-Glucose (R00801, EC 3.2.1.20, 3.2.1.26). Catalysed by alpha-glucosidase: yugT (BSNT_09588); beta-fructofuranosidase: sacA (BSNT_10461).
  (S)-3-Methyl-2-oxopentanoic acid + Enzyme N6-(lipoyl)lysine <=> [Dihydrolipoyllysine-residue (2-methylpropanoyl)transferase] S-(2-methylbutanoyl)dihydrolipoyllysine + CO2 (R04225, EC 1.2.4.4). Catalysed by 2-oxoisovalerate dehydrogenase E1 component subunit alpha: bkdAA (BSNT_08837); 2-oxoisovalerate dehydrogenase E1 component subunit beta: bkdAB (BSNT_08836).
  Prephytoene diphosphate <=> all-trans-Phytoene + Diphosphate (R07270, EC 2.5.1.32). Catalysed by 15-cis-phytoene synthase: yisP.
  Enzyme N6-(dihydrolipoyl)lysine + NAD+ <=> Enzyme N6-(lipoyl)lysine + NADH + H+ (R07618, EC 1.8.1.4). Catalysed by dihydrolipoyl dehydrogenase: acoL, pdhD, lpdV.
  Sinigrin-6-phosphate + H2O <=> Allyl isothiocyanate + Sulfate + D-Glucose 6-phosphate (R13792, EC 3.2.1.86). Catalysed by 6-phospho-beta-glucosidase: yckE (BSNT_06675), ydhP (BSNT_06949), BSNT_10610, bglA (BSNT_10700).

[Other genes on the map]
  yflM (BSNT_07141): hypothetical protein [K00491; EC 1.14.14.47]
  plsX (BSNT_08100): putative glycerol-3-phosphate acyltransferase PlsX [K03621; EC 2.3.1.274]
  lytD (BSNT_10221): N-acetylglucosaminidase [K23989; EC 3.2.1.96]

[Modules complete in this genome]
  Valine/isoleucine biosynthesis, pyruvate => valine / 2-oxobutanoate => isoleucine (M00019)
  Cysteine biosynthesis, serine => cysteine (M00021)
  Shikimate pathway, phosphoenolpyruvate + erythrose-4P => chorismate (M00022)
  Riboflavin biosynthesis, plants and bacteria, GTP => riboflavin/FMN/FAD (M00125)
  C10-C20 isoprenoid biosynthesis, bacteria (M00364)
  Histidine biosynthesis, PRPP => histidine (M00026)
  Menaquinone biosynthesis, chorismate (+ polyprenyl-PP) => menaquinol (M00116)
  Pantothenate biosynthesis, valine/L-aspartate => pantothenate (M00119)
  Threonine biosynthesis, aspartate => homoserine => threonine (M00018)
  C5 isoprenoid biosynthesis, non-mevalonate pathway (M00096)
  Leucine biosynthesis, 2-oxoisovalerate => 2-oxoisocaproate (M00432)
  Siroheme biosynthesis, glutamyl-tRNA => siroheme (M00846)
  dTDP-L-Rha biosynthesis, Glc-1P => dTDP-L-Rha (M00793)
  Kanosamine biosynthesis, glucose-6P => kanosamine (M00877)
  Bacilysin biosynthesis, prephenate => bacilysin (M00787)

[Related pathways]
  Glycolysis / Gluconeogenesis; Citrate cycle (TCA cycle); Pentose phosphate pathway; Ascorbate and aldarate metabolism; Ubiquinone and other terpenoid-quinone biosynthesis; Arginine biosynthesis; Purine metabolism; Alanine, aspartate and glutamate metabolism; Glycine, serine and threonine metabolism; Monobactam biosynthesis; Cysteine and methionine metabolism; Valine, leucine and isoleucine degradation; Valine, leucine and isoleucine biosynthesis; Lysine biosynthesis; Penicillin and cephalosporin biosynthesis; Carbapenem biosynthesis; Histidine metabolism; Tryptophan metabolism; Phenylalanine, tyrosine and tryptophan biosynthesis; Novobiocin biosynthesis; Cyanoamino acid metabolism; Starch and sucrose metabolism; Streptomycin biosynthesis; Polyketide sugar unit biosynthesis; Acarbose and validamycin biosynthesis; Glycerophospholipid metabolism; alpha-Linolenic acid metabolism; Glyoxylate and dicarboxylate metabolism; Butanoate metabolism; Riboflavin metabolism; Pantothenate and CoA biosynthesis; Porphyrin metabolism; Terpenoid backbone biosynthesis; Carotenoid biosynthesis; Biosynthesis of various antibiotics; Biosynthesis of various plant secondary metabolites; Biosynthesis of siderophore group nonribosomal peptides
